AGORA 1.03 Corynebacterium aurimucosum ATCC 700975: Glycerophospholipid metabolism
Organism: Corynebacterium aurimucosum ATCC 700975
127 reactions and 15 genes.

- 1-acyl-sn-glycerol 3-phosphate(2-) + Dodecanoyl-ACP (n-C12:0ACP) -> acyl carrier protein + 1,2-didodecanoyl-sn-glycerol 3-phosphate in the cytosol. 1-tetradecanoyl-sn-glycerol 3-phosphate O-acyltransferase (n-C12:0) (EC 2.3.1.51), encoded by g.2212.peg.1884 or g.2212.peg.300.
- 2-methylbutanoyl-CoA(4-) + acyl carrier protein <-> 2-methylbutanoyl-ACP,2-methylbutyryl-ACP + CoA in the cytosol. 2-methylbutanoyl-CoA[acyl-carrier-protein] transferase, encoded by g.2212.peg.1911.
- 14-methyl-hexa-decanoyl-ACP + CoA <-> acyl carrier protein + fa12coa,Anteiso-C17:0 CoA Anteisoheptadecanoyl-CoA in the cytosol. 14-methyl-hexa-decanoyl-ACP[acyl-carrier-protein] transferase, encoded by g.2212.peg.1911.
- 12-methyl-tetra-decanoyl-ACP + CoA <-> acyl carrier protein + fa4coa,Anteiso-C15:0 CoA Anteisopentadecanoyl-CoA in the cytosol. 12-methyl-tetra-decanoyl-ACP[acyl-carrier-protein] transferase, encoded by g.2212.peg.1911.
- acyl carrier protein + isobutyryl-CoA(4-) <-> 2-methylpropionyl-ACP,isobutyryl-ACP + CoA in the cytosol. 2-methylpropionyl-CoA[acyl-carrier-protein] transferase, encoded by g.2212.peg.1911.
- 14-methyl-pentadecanoyl-ACP + CoA <-> acyl carrier protein + fa6coa,Iso-C16:0 CoA Isohexadecanoyl-CoA in the cytosol. 14-methyl-pentadecanoyl-ACP[acyl-carrier-protein] transferase, encoded by g.2212.peg.1911.
- 15-methyl-hexa-decanoyl-ACP + CoA <-> acyl carrier protein + fa11coa, Iso-C17:0 CoA Isoheptadecanoyl-CoA in the cytosol. 15-methyl-hexa-decanoyl-ACP[acyl-carrier-protein] transferase, encoded by g.2212.peg.1911.
- 13-methyl-tetra-decanoyl-ACP + CoA <-> acyl carrier protein + fa3coa,Iso-C15:0 CoA Isopentadecanoyl-CoA in the cytosol. 13-methyl-tetra-decanoyl-ACP[acyl-carrier-protein] transferase, encoded by g.2212.peg.1911.
- 12-methyl-tridecanoyl-ACP + CoA <-> acyl carrier protein + fa1coa,Iso-C14:0 CoA Isotetradecanoyl-CoA in the cytosol. 12-methyl-tridecanoyl-ACP[acyl-carrier-protein] transferase, encoded by g.2212.peg.1911.
- acyl carrier protein + Isovaleryl-CoA <-> 3-methylbutanoyl-ACP,isovaleryl-ACP + CoA in the cytosol. 3-methylbutanoyl-CoA[acyl-carrier-protein] transferase, encoded by g.2212.peg.1911.
- CoA + Palmitoyl-ACP (n-C16:0ACP) <-> acyl carrier protein + Palmitoyl-CoA (n-C16:0CoA) in the cytosol. hexadecanoyl-ACP[acyl-carrier-protein] transferase, encoded by g.2212.peg.1911.
- CoA + Octadecanoyl-ACP (n-C18:0ACP) <-> acyl carrier protein + Stearoyl-CoA (n-C18:0CoA) in the cytosol. stearyl-ACP[acyl-carrier-protein] transferase, encoded by g.2212.peg.1911.
- CoA + Myristoyl-ACP (n-C14:0ACP) <-> acyl carrier protein + Tetradecanoyl-CoA (n-C14:0CoA) in the cytosol. tetradecanoyl-ACP[acyl-carrier-protein] transferase, encoded by g.2212.peg.1911.
- 1-tetradecanoyl-sn-glycerol 3-phosphate + Tetradecanoyl-CoA (n-C14:0CoA) -> CoA + 1,2-ditetradecanoyl-sn-glycerol 3-phosphate in the cytosol. myristoyl-1-acylglycerol-3-phosphate O-acyltransferase, encoded by g.2212.peg.300 or g.2212.peg.1884.
- CTP + H+ + 1,2-ditetradecanoyl-sn-glycerol 3-phosphate -> CDP-1,2-ditetradecanoylglycerol + Diphosphate in the cytosol. CDP-diacylglycerol synthetase (n-C14:0) (EC 2.7.7.41), encoded by g.2212.peg.193.
- CDP-1,2-ditetradecanoylglycerol + Glycerol 3-phosphate -> CMP + H+ + Phosphatidylglycerophosphate (ditetradecanoyl, n-C14:0) in the cytosol. Phosphatidylglycerol synthase (n-C14:0), encoded by g.2212.peg.572 or g.2212.peg.511.
- 1-octadecanoyl-sn-glycerol 3-phosphate + Stearoyl-CoA (n-C18:0CoA) -> CoA + 1,2-dioctadecanoyl-sn-glycerol 3-phosphate in the cytosol. stearoyl-1-acylglycerol-3-phosphate O-acyltransferase, encoded by g.2212.peg.300 or g.2212.peg.1884.
- CTP + H+ + 1,2-dioctadecanoyl-sn-glycerol 3-phosphate -> CDP-1,2-dioctadecanoylglycerol + Diphosphate in the cytosol. CDP-diacylglycerol synthetase (n-C18:0) (EC 2.7.7.41), encoded by g.2212.peg.193.
- CDP-1,2-dioctadecanoylglycerol + Glycerol 3-phosphate -> CMP + H+ + Phosphatidylglycerophosphate (dioctadecanoyl, n-C18:0) in the cytosol. Phosphatidylglycerol synthase (n-C18:0) (EC 2.7.8.5), encoded by g.2212.peg.572 or g.2212.peg.511.
- H2O + Phosphatidylglycerophosphate (dioctadecanoyl, n-C18:0) -> Phosphatidylglycerol (dioctadecanoyl, n-C18:0) + phosphate in the cytosol. phosphatidylglycerol phosphate phosphatase (n-C18:0) (EC 3.1.3.27), encoded by unknown gene.
- 2 Phosphatidylglycerol (dioctadecanoyl, n-C18:0) <-> cardiolipin (tetraoctadecanoyl, n-C18:0) + Glycerol in the cytosol. stearoyl-cardiolipin synthase, encoded by g.2212.peg.1715.
- 2 Phosphatidylglycerol (ditetradecanoyl, n-C14:0) <-> cardiolipin (tetratetradecanoyl, n-C14:0) + Glycerol in the cytosol. myristoyl-cardiolipin synthase, encoded by g.2212.peg.1715.
- 2 Phosphatidylglycerol (dihexadecanoyl, n-C16:0) <-> cardiolipin (tetrahexadecanoyl, n-C16:0) + Glycerol in the cytosol. palmitoyl-cardiolipin synthase, encoded by g.2212.peg.1715.
- 2 Phosphatidylglycerol (12-methyl-tetradecanoyl, anteiso-C15) <-> cardiolipin (12-methyl-tetradecanoyl, anteiso-C15) + Glycerol in the cytosol. anteisopentadecanoyl-cardiolipin synthase, encoded by g.2212.peg.1715.
- 2 Phosphatidylglycerol (14-methyl-hexadecanoyl, anteiso-C17) <-> cardiolipin (14-methyl-hexadecanoyl, anteiso-C17) + Glycerol in the cytosol. anteisoheptadecanoyl-cardiolipin synthase, encoded by g.2212.peg.1715.
- 2 Phosphatidylglycerol (12-methyltridecanoyl, iso-C14) <-> cardiolipin (12-methyl-tridecanoyl, iso-C14) + Glycerol in the cytosol. isotetradecanoyl-cardiolipin synthase, encoded by g.2212.peg.1715.
- 2 Phosphatidylglycerol (13-methyltetradecanoyl, iso-C15) <-> cardiolipin (13-methyl-tetradecanoyl, iso-C15) + Glycerol in the cytosol. isopentadecanoyl-cardiolipin synthase, encoded by g.2212.peg.1715.
- 2 Phosphatidylglycerol (14-methylpentadecanoyl, iso-C16) <-> cardiolipin (14-methyl-pentadecanoyl, iso-C16) + Glycerol in the cytosol. isohexadecanoyl-cardiolipin synthase, encoded by g.2212.peg.1715.
- 2 Phosphatidylglycerol (15-methyl-hexadecanoyl, iso-C17) <-> cardiolipin (15-methyl-hexadecanoyl, iso-C17) + Glycerol in the cytosol. isoheptadecanoyl-cardiolipin synthase, encoded by g.2212.peg.1715.
- ATP + Glycerol -> ADP + Glycerol 3-phosphate + H+ in the cytosol. Glycerol Kinase (EC 2.7.1.30), encoded by g.2212.peg.1600.
- Glycerol 3-phosphate + Octadecanoyl-ACP (n-C18:0ACP) -> 1-octadecanoyl-sn-glycerol 3-phosphate + acyl carrier protein in the cytosol. glycerol-3-phosphate acyltransferase (C18:0) (EC 2.3.1.15), no gene assigned.
- 1-octadecanoyl-sn-glycerol 3-phosphate + Octadecanoyl-ACP (n-C18:0ACP) -> acyl carrier protein + 1,2-dioctadecanoyl-sn-glycerol 3-phosphate in the cytosol. 1-octadecanoyl-sn-glycerol 3-phosphate O-acyltransferase (n-C18:0) (EC 2.3.1.51), encoded by g.2212.peg.1884 or g.2212.peg.300.
- 1-octadecanoyl-sn-glycerol 3-phosphate + H2O -> Glycerol 3-phosphate + H+ + octadecanoate (n-C18:0) in the cytosol. Lysophospholipase L1 (2-acylglycerophosphotidate, n-C18:0), encoded by g.2212.peg.699.
- fa12coa,Anteiso-C17:0 CoA Anteisoheptadecanoyl-CoA + Glycerol 3-phosphate -> 1-anteisoheptadecanoyl-sn-glycerol 3-phosphate (14-methyl-hexadecanoyl, anteiso-C17) + CoA in the cytosol. anteisoheptadecanoyl-glycerol-3-phosphate O-acyltransferase, encoded by unknown gene.
- 1-anteisoheptadecanoyl-sn-glycerol 3-phosphate (14-methyl-hexadecanoyl, anteiso-C17) + fa12coa,Anteiso-C17:0 CoA Anteisoheptadecanoyl-CoA -> CoA + 1,2-dianteisoheptadecanoyl-sn-glycerol 3-phosphate (14-methyl-hexadecanoyl, anteiso-C17) in the cytosol. anteisoheptadecanoyl-1-acylglycerol-3-phosphate O-acyltransferase, encoded by g.2212.peg.300 or g.2212.peg.1884.
- CTP + H+ + 1,2-dianteisoheptadecanoyl-sn-glycerol 3-phosphate (14-methyl-hexadecanoyl, anteiso-C17) -> CDP-1,2-dianteisoheptadecanoylglycerol (14-methyl-hexadecanoyl, anteiso-C17) + Diphosphate in the cytosol. anteisoheptadecanoyl-phosphatidate cytidylyltransferase, encoded by g.2212.peg.193.
- CDP-1,2-dianteisoheptadecanoylglycerol (14-methyl-hexadecanoyl, anteiso-C17) + Glycerol 3-phosphate -> CMP + H+ + Phosphatidylglycerophosphate (14-methyl-hexadecanoyl, anteiso-C17) in the cytosol. anteisoheptadecanoyl-CDPdiacylglycerolsn-glycerol-3-phosphate 3-phosphatidyltransferase, encoded by g.2212.peg.511 or g.2212.peg.572.
- H2O + Phosphatidylglycerophosphate (14-methyl-hexadecanoyl, anteiso-C17) -> Phosphatidylglycerol (14-methyl-hexadecanoyl, anteiso-C17) + phosphate in the cytosol. anteisoheptadecanoyl-Phosphatidylglycerophosphate phosphohydrolase, encoded by unknown gene.
- CDP-1,2-dianteisoheptadecanoylglycerol (14-methyl-hexadecanoyl, anteiso-C17) + L-serine -> CMP + H+ + Phosphatidylserine (14-methyl-hexadecanoyl, anteiso-C17) in the cytosol. anteisoheptadecanoyl-CDPdiacylglycerol-serine O-phosphatidyltransferase, encoded by unknown gene.
- H+ + Phosphatidylserine (14-methyl-hexadecanoyl, anteiso-C17) -> CO2 + Phosphatidylethanolamine (14-methyl-hexadecanoyl, anteiso-C17) in the cytosol. anteisoheptadecanoyl-phosphatidylserine decarboxylase, encoded by unknown gene.
- Glycerol 3-phosphate + fa11coa, Iso-C17:0 CoA Isoheptadecanoyl-CoA -> 1-isoheptadecanoyl-sn-glycerol 3-phosphate (15-methyl-hexadecanoyl, iso-C17) + CoA in the cytosol. isoheptadecanoyl-glycerol-3-phosphate O-acyltransferase, encoded by unknown gene.
- 1-isoheptadecanoyl-sn-glycerol 3-phosphate (15-methyl-hexadecanoyl, iso-C17) + fa11coa, Iso-C17:0 CoA Isoheptadecanoyl-CoA -> CoA + 1,2-diisoheptadecanoyl-sn-glycerol 3-phosphate (15-methyl-hexadecanoyl, iso-C17) in the cytosol. isoheptadecanoyl-1-acylglycerol-3-phosphate O-acyltransferase, encoded by g.2212.peg.1884 or g.2212.peg.300.
- CTP + H+ + 1,2-diisoheptadecanoyl-sn-glycerol 3-phosphate (15-methyl-hexadecanoyl, iso-C17) -> CDP-1,2-diisoheptadecanoylglycerol (15-methyl-hexadecanoyl, iso-C17) + Diphosphate in the cytosol. isoheptadecanoyl-phosphatidate cytidylyltransferase, encoded by g.2212.peg.193.
- CDP-1,2-diisoheptadecanoylglycerol (15-methyl-hexadecanoyl, iso-C17) + Glycerol 3-phosphate -> CMP + H+ + Phosphatidylglycerophosphate (15-methyl-hexadecanoyl, iso-C17) in the cytosol. isoheptadecanoyl-CDPdiacylglycerolsn-glycerol-3-phosphate 3-phosphatidyltransferase, encoded by g.2212.peg.572 or g.2212.peg.511.
- H2O + Phosphatidylglycerophosphate (15-methyl-hexadecanoyl, iso-C17) -> Phosphatidylglycerol (15-methyl-hexadecanoyl, iso-C17) + phosphate in the cytosol. isoheptadecanoyl-Phosphatidylglycerophosphate phosphohydrolase, encoded by unknown gene.
- CDP-1,2-diisoheptadecanoylglycerol (15-methyl-hexadecanoyl, iso-C17) + L-serine -> CMP + H+ + Phosphatidylserine (15-methyl-hexadecanoyl, iso-C17) in the cytosol. isoheptadecanoyl-CDPdiacylglycerol-serine O-phosphatidyltransferase, encoded by unknown gene.
- H+ + Phosphatidylserine (15-methyl-hexadecanoyl, iso-C17) -> CO2 + Phosphatidylethanolamine (15-methyl-hexadecanoyl, iso-C17) in the cytosol. isoheptadecanoyl-phosphatidylserine decarboxylase, encoded by unknown gene.
- CTP + Glycerol 3-phosphate + H+ -> CDPglycerol + Diphosphate in the cytosol. glycerol-3-phosphate cytidylyltransferase (EC 2.7.7.39), encoded by g.2212.peg.1587.
- Glycerol 3-phosphate + NAD+ <-> Dihydroxyacetone phosphate + H+ + NADH in the cytosol. Glycerol-3-Phosphate Dehydrogenase (NAD) (EC 1.1.1.8, 1.1.1.94), encoded by g.2212.peg.229 or g.2212.peg.229.
- Dihydroxyacetone phosphate + H2O -> glycerone + phosphate in the cytosol. Alkaline Phosphatase (EC 3.1.3, 3.1.3.1, 3.1.3.2), encoded by g.2212.peg.770.
- Glycerol 3-phosphate + NADP+ <-> Dihydroxyacetone phosphate + H+ + NADPH in the cytosol. glycerol-3-phosphate dehydrogenase (NADP) (EC 1.1.1.94), encoded by g.2212.peg.229 or g.2212.peg.229.
- FAD + Glycerol 3-phosphate -> Dihydroxyacetone phosphate + FADH2 in the cytosol. glycerol 3 phosphate dehydrogenase FAD irreversible, encoded by g.2212.peg.1762.
- CDP-1,2-didodecanoylglycerol + Glycerol 3-phosphate -> CMP + H+ + Phosphatidylglycerophosphate (didodecanoyl, n-C12:0) in the cytosol. Phosphatidylglycerol synthase (n-C12:0) (EC 2.7.8.5), encoded by g.2212.peg.511 or g.2212.peg.572.
- CDP-1,2-ditetradec-7-enoylglycerol + Glycerol 3-phosphate -> CMP + H+ + Phosphatidylglycerophosphate (ditetradec-7-enoyl, n-C14:1) in the cytosol. Phosphatidylglycerol synthase (n-C14:1), encoded by g.2212.peg.511 or g.2212.peg.572.
- CDP-1,2-dihexadecanoylglycerol + Glycerol 3-phosphate -> CMP + H+ + Phosphatidylglycerophosphate (dihexadecanoyl, n-C16:0) in the cytosol. Phosphatidylglycerol synthase (n-C16:0) (EC 2.7.8.5), encoded by g.2212.peg.572 or g.2212.peg.511.
- CDP-1,2-dihexadec-9-enoylglycerol + Glycerol 3-phosphate -> CMP + H+ + Phosphatidylglycerophosphate (dihexadec-9-enoyl, n-C16:1) in the cytosol. Phosphatidylglycerol synthase (n-C16:1) (EC 2.7.8.5), encoded by g.2212.peg.511 or g.2212.peg.572.
- CDP-1,2-dioctadec-11-enoylglycerol + Glycerol 3-phosphate -> CMP + H+ + Phosphatidylglycerophosphate (dioctadec-11-enoyl, n-C18:1) in the cytosol. Phosphatidylglycerol synthase (n-C18:1) (EC 2.7.8.5), encoded by g.2212.peg.511 or g.2212.peg.572.
- CDP-1,2-dianteisopentadecanoylglycerol (12-methyl-tetradecanoyl, anteiso-C15) + Glycerol 3-phosphate -> CMP + H+ + Phosphatidylglycerophosphate (12-methyl-tetradecanoyl, anteiso-C15) in the cytosol. anteisopentadecanoyl-CDPdiacylglycerolsn-glycerol-3-phosphate 3-phosphatidyltransferase, encoded by g.2212.peg.572 or g.2212.peg.511.
- CDP-1,2-diisotetradecanoylglycerol (12-methyl-tridecanoyl, iso-C14) + Glycerol 3-phosphate -> CMP + H+ + Phosphatidylglycerophosphate (12-methyltridecanoyl, iso-C14) in the cytosol. isotetradecanoyl-CDPdiacylglycerolsn-glycerol-3-phosphate 3-phosphatidyltransferase, encoded by g.2212.peg.511 or g.2212.peg.572.
- CDP-1,2-diisopentadecanoylglycerol (13-methyl-tetradecanoyl, iso-C15) + Glycerol 3-phosphate -> CMP + H+ + Phosphatidylglycerophosphate (13-methyltetradecanoyl, iso-C15) in the cytosol. isopentadecanoyl-CDPdiacylglycerolsn-glycerol-3-phosphate 3-phosphatidyltransferase, encoded by g.2212.peg.572 or g.2212.peg.511.
- CDP-1,2-diisohexadecanoylglycerol (14-methyl-pentadecanoyl, iso-C16) + Glycerol 3-phosphate -> CMP + H+ + Phosphatidylglycerophosphate (14-methylpentadecanoyl, iso-C16) in the cytosol. isohexadecanoyl-CDPdiacylglycerolsn-glycerol-3-phosphate 3-phosphatidyltransferase, encoded by g.2212.peg.511 or g.2212.peg.572.
- CDP-1,2-dioctadecanoylglycerol + L-serine -> CMP + H+ + phosphatidylserine (dioctadecanoyl, n-C18:0) in the cytosol. Phosphatidylserine syntase (n-C18:0) (EC 2.7.8.8), encoded by unknown gene.
- H+ + phosphatidylserine (dioctadecanoyl, n-C18:0) -> CO2 + phosphatidylethanolamine (dioctadecanoyl, n-C18:0) in the cytosol. Phosphatidylserine decarboxylase (n-C18:0) (EC 4.1.1.65), encoded by unknown gene.
- 1-hexadecanoyl-sn-glycerol 3-phosphate + Palmitoyl-CoA (n-C16:0CoA) -> CoA + 1,2-dihexadecanoyl-sn-glycerol 3-phosphate in the cytosol. palmitoyl-1-acylglycerol-3-phosphate O-acyltransferase, encoded by g.2212.peg.300 or g.2212.peg.1884.
- CTP + H+ + 1,2-dihexadecanoyl-sn-glycerol 3-phosphate -> CDP-1,2-dihexadecanoylglycerol + Diphosphate in the cytosol. CDP-diacylglycerol synthetase (n-C16:0) (EC 2.7.7.41), encoded by g.2212.peg.193.
- 1-isotetradecanoyl-sn-glycerol 3-phosphate (12-methyl-tridecanoyl, iso-C14) + fa1coa,Iso-C14:0 CoA Isotetradecanoyl-CoA -> CoA + H+ + 1,2-diisotetradecanoyl-sn-glycerol 3-phosphate (12-methyl-tridecanoyl, iso-C14) in the cytosol. isotetradecanoyl-1-acylglycerol-3-phosphate O-acyltransferase, encoded by g.2212.peg.1884 or g.2212.peg.300.
- CTP + H+ + 1,2-diisotetradecanoyl-sn-glycerol 3-phosphate (12-methyl-tridecanoyl, iso-C14) -> CDP-1,2-diisotetradecanoylglycerol (12-methyl-tridecanoyl, iso-C14) + Diphosphate in the cytosol. isotetradecanoyl-phosphatidate cytidylyltransferase, encoded by g.2212.peg.193.
- 1-isopentadecanoyl-sn-glycerol 3-phosphate (13-methyl-tetradecanoyl, iso-C15) + fa3coa,Iso-C15:0 CoA Isopentadecanoyl-CoA -> CoA + H+ + 1,2-diisopentadecanoyl-sn-glycerol 3-phosphate (13-methyl-tetradecanoyl, iso-C15) in the cytosol. isopentadecanoyl-1-acylglycerol-3-phosphate O-acyltransferase, encoded by g.2212.peg.300 or g.2212.peg.1884.
- CTP + H+ + 1,2-diisopentadecanoyl-sn-glycerol 3-phosphate (13-methyl-tetradecanoyl, iso-C15) -> CDP-1,2-diisopentadecanoylglycerol (13-methyl-tetradecanoyl, iso-C15) + Diphosphate in the cytosol. isopentadecanoyl-phosphatidate cytidylyltransferase, encoded by g.2212.peg.193.
- 1-isohexadecanoyl-sn-glycerol 3-phosphate (14-methyl-pentadecanoyl, iso-C16) + fa6coa,Iso-C16:0 CoA Isohexadecanoyl-CoA -> CoA + H+ + 1,2-diisohexadecanoyl-sn-glycerol 3-phosphate (14-methyl-pentadecanoyl, iso-C16) in the cytosol. isohexadecanoyl-1-acylglycerol-3-phosphate O-acyltransferase, encoded by g.2212.peg.300 or g.2212.peg.1884.
- CTP + H+ + 1,2-diisohexadecanoyl-sn-glycerol 3-phosphate (14-methyl-pentadecanoyl, iso-C16) -> CDP-1,2-diisohexadecanoylglycerol (14-methyl-pentadecanoyl, iso-C16) + Diphosphate in the cytosol. isohexadecanoyl-phosphatidate cytidylyltransferase, encoded by g.2212.peg.193.
- 1-anteisopentadecanoyl-sn-glycerol 3-phosphate (12-methyl-tetradecanoyl, anteiso-C15) + fa4coa,Anteiso-C15:0 CoA Anteisopentadecanoyl-CoA -> CoA + H+ + 1,2-dianteisopentadecanoyl-sn-glycerol 3-phosphate (12-methyl-tetradecanoyl, anteiso-C15) in the cytosol. anteisopentadecanoyl-1-acylglycerol-3-phosphate O-acyltransferase, encoded by g.2212.peg.300 or g.2212.peg.1884.
- CTP + H+ + 1,2-dianteisopentadecanoyl-sn-glycerol 3-phosphate (12-methyl-tetradecanoyl, anteiso-C15) -> CDP-1,2-dianteisopentadecanoylglycerol (12-methyl-tetradecanoyl, anteiso-C15) + Diphosphate in the cytosol. anteisopentadecanoyl-phosphatidate cytidylyltransferase, encoded by g.2212.peg.193.
- CTP + H+ + 1,2-didodecanoyl-sn-glycerol 3-phosphate -> CDP-1,2-didodecanoylglycerol + Diphosphate in the cytosol. CDP-diacylglycerol synthetase (n-C12:0) (EC 2.7.7.41), encoded by g.2212.peg.193.
- 1-tetradecanoyl-sn-glycerol 3-phosphate + Myristoyl-ACP (n-C14:0ACP) -> acyl carrier protein + 1,2-ditetradecanoyl-sn-glycerol 3-phosphate in the cytosol. 1-tetradecanoyl-sn-glycerol 3-phosphate O-acyltransferase (n-C14:0) (EC 2.3.1.51), encoded by g.2212.peg.1884 or g.2212.peg.300.
- 1-tetradec-7-enoyl-sn-glycerol 3-phosphate + cis-tetradec-7-enoyl-[acyl-carrier protein] (n-C14:1) -> acyl carrier protein + 1,2-ditetradec-7-enoyl-sn-glycerol 3-phosphate in the cytosol. 1-tetradec-7-enoyl-sn-glycerol 3-phosphate O-acyltransferase (n-C14:1) (EC 2.3.1.51), encoded by g.2212.peg.1884 or g.2212.peg.300.
- CTP + H+ + 1,2-ditetradec-7-enoyl-sn-glycerol 3-phosphate -> CDP-1,2-ditetradec-7-enoylglycerol + Diphosphate in the cytosol. CDP-diacylglycerol synthetase (n-C14:1) (EC 2.7.7.41), encoded by g.2212.peg.193.
- 1-hexadecanoyl-sn-glycerol 3-phosphate + Palmitoyl-ACP (n-C16:0ACP) -> acyl carrier protein + 1,2-dihexadecanoyl-sn-glycerol 3-phosphate in the cytosol. 1-hexadecanoyl-sn-glycerol 3-phosphate O-acyltransferase (n-C16:0) (EC 2.3.1.51), encoded by g.2212.peg.1884 or g.2212.peg.300.
- 1-hexadec-9-enoyl-sn-glycerol 3-phosphate + cis-hexadec-9-enoyl-[acyl-carrier protein] (n-C16:1) -> acyl carrier protein + 1,2-dihexadec-9-enoyl-sn-glycerol 3-phosphate in the cytosol. 1-hexadec-7-enoyl-sn-glycerol 3-phosphate O-acyltransferase (n-C16:1) (EC 2.3.1.51), encoded by g.2212.peg.1884 or g.2212.peg.300.
- CTP + H+ + 1,2-dihexadec-9-enoyl-sn-glycerol 3-phosphate -> CDP-1,2-dihexadec-9-enoylglycerol + Diphosphate in the cytosol. CDP-diacylglycerol synthetase (n-C16:1) (EC 2.7.7.41), encoded by g.2212.peg.193.
- 1-octadec-11-enoyl-sn-glycerol 3-phosphate + cis-octadec-11-enoyl-[acyl-carrier protein] (n-C18:1) -> acyl carrier protein + 1,2-dioctadec-11-enoyl-sn-glycerol 3-phosphate in the cytosol. 1-octadec-7-enoyl-sn-glycerol 3-phosphate O-acyltransferase (n-C18:1) (EC 2.3.1.51), encoded by g.2212.peg.300 or g.2212.peg.1884.
- CTP + H+ + 1,2-dioctadec-11-enoyl-sn-glycerol 3-phosphate -> CDP-1,2-dioctadec-11-enoylglycerol + Diphosphate in the cytosol. CDP-diacylglycerol synthetase (n-C18:1) (EC 2.7.7.41), encoded by g.2212.peg.193.
- sn-Glycero-3-phosphocholine + H2O -> Choline + Glycerol 3-phosphate + H+ in the cytosol. Glycerophosphodiester Phosphodiesterase (Glycerophosphocholine) (EC 3.1.4.2, 3.1.4.46), encoded by g.2212.peg.1521.
- 1-acyl-sn-glycerol 3-phosphate(2-) + H2O -> laurate + Glycerol 3-phosphate + H+ in the cytosol. Lysophospholipase L1 (2-acylglycerophosphotidate, n-C12:0), encoded by g.2212.peg.699.
- 1-tetradecanoyl-sn-glycerol 3-phosphate + H2O -> Glycerol 3-phosphate + H+ + tetradecanoate (n-C14:0) in the cytosol. Lysophospholipase L1 (2-acylglycerophosphotidate, n-C14:0), encoded by g.2212.peg.699.
- 1-tetradec-7-enoyl-sn-glycerol 3-phosphate + H2O -> Glycerol 3-phosphate + H+ + tetradecenoate (n-C14:1) in the cytosol. Lysophospholipase L1 (2-acylglycerophosphotidate, n-C14:1), encoded by g.2212.peg.699.
- 1-hexadecanoyl-sn-glycerol 3-phosphate + H2O -> Glycerol 3-phosphate + H+ + Hexadecanoate (n-C16:0) in the cytosol. Lysophospholipase L1 (2-acylglycerophosphotidate, n-C16:0), encoded by g.2212.peg.699.
- 1-hexadec-9-enoyl-sn-glycerol 3-phosphate + H2O -> Glycerol 3-phosphate + H+ + Hexadecenoate (n-C16:1) in the cytosol. Lysophospholipase L1 (2-acylglycerophosphotidate, n-C16:1), encoded by g.2212.peg.699.
- 1-octadec-11-enoyl-sn-glycerol 3-phosphate + H2O -> Glycerol 3-phosphate + H+ + octadecenoate (n-C18:1) in the cytosol. Lysophospholipase L1 (2-acylglycerophosphotidate, n-C18:1), encoded by g.2212.peg.699.
- 1-Acyl-sn-glycero-3-phosphoethanolamine (n-C12:0) + H2O -> laurate + sn-Glycero-3-phosphoethanolamine + H+ in the cytosol. Lysophospholipase L1 (2-acylglycerophosphoethanolamine, n-C12:0), encoded by g.2212.peg.699.
- sn-Glycero-3-phosphoethanolamine + H2O -> Ethanolamine + Glycerol 3-phosphate + H+ in the cytosol. Glycerophosphodiester phosphodiesterase (Glycerophosphoethanolamine) (EC 3.1.4.2, 3.1.4.46), encoded by g.2212.peg.1521.
- 1-Acyl-sn-glycero-3-phosphoethanolamine (n-C14:0) + H2O -> sn-Glycero-3-phosphoethanolamine + H+ + tetradecanoate (n-C14:0) in the cytosol. Lysophospholipase L1 (2-acylglycerophosphoethanolamine, n-C14:0), encoded by g.2212.peg.699.
- 1-Acyl-sn-glycero-3-phosphoethanolamine (n-C14:1) + H2O -> sn-Glycero-3-phosphoethanolamine + H+ + tetradecenoate (n-C14:1) in the cytosol. Lysophospholipase L1 (2-acylglycerophosphoethanolamine, n-C14:1), encoded by g.2212.peg.699.
- 1-Acyl-sn-glycero-3-phosphoethanolamine (n-C16:0) + H2O -> sn-Glycero-3-phosphoethanolamine + H+ + Hexadecanoate (n-C16:0) in the cytosol. Lysophospholipase L1 (2-acylglycerophosphoethanolamine, n-C16:0), encoded by g.2212.peg.699.
- 1-Acyl-sn-glycero-3-phosphoethanolamine (n-C16:1) + H2O -> sn-Glycero-3-phosphoethanolamine + H+ + Hexadecenoate (n-C16:1) in the cytosol. Lysophospholipase L1 (2-acylglycerophosphoethanolamine, n-C16:1), encoded by g.2212.peg.699.
- 1-Acyl-sn-glycero-3-phosphoethanolamine (n-C18:0) + H2O -> sn-Glycero-3-phosphoethanolamine + H+ + octadecanoate (n-C18:0) in the cytosol. Lysophospholipase L1 (2-acylglycerophosphoethanolamine, n-C18:0), encoded by g.2212.peg.699.
- 1-Acyl-sn-glycero-3-phosphoethanolamine (n-C18:1) + H2O -> sn-Glycero-3-phosphoethanolamine + H+ + octadecenoate (n-C18:1) in the cytosol. Lysophospholipase L1 (2-acylglycerophosphoethanolamine, n-C18:1), encoded by g.2212.peg.699.
- 1-Acyl-sn-glycero-3-phosphoglycerol (n-C12:0) + H2O -> laurate + Glycerophosphoglycerol + H+ in the cytosol. Lysophospholipase L1 (2-acylglycerophosphoglycerol, n-C12:0), encoded by g.2212.peg.699.
- Glycerophosphoglycerol + H2O -> Glycerol 3-phosphate + Glycerol + H+ in the cytosol. Glycerophosphodiester phosphodiesterase (Glycerophosphoglycerol) (EC 3.1.4.46), encoded by g.2212.peg.1521.
- 1-Acyl-sn-glycero-3-phosphoglycerol (n-C14:0) + H2O -> Glycerophosphoglycerol + H+ + tetradecanoate (n-C14:0) in the cytosol. Lysophospholipase L1 (2-acylglycerophosphoglycerol, n-C14:0), encoded by g.2212.peg.699.
- 1-Acyl-sn-glycero-3-phosphoglycerol (n-C14:1) + H2O -> Glycerophosphoglycerol + H+ + tetradecenoate (n-C14:1) in the cytosol. Lysophospholipase L1 (2-acylglycerophosphoglycerol, n-C14:1), encoded by g.2212.peg.699.
- 1-Acyl-sn-glycero-3-phosphoglycerol (n-C16:0) + H2O -> Glycerophosphoglycerol + H+ + Hexadecanoate (n-C16:0) in the cytosol. Lysophospholipase L1 (2-acylglycerophosphoglycerol, n-C16:0), encoded by g.2212.peg.699.
- 1-Acyl-sn-glycero-3-phosphoglycerol (n-C16:1) + H2O -> Glycerophosphoglycerol + H+ + Hexadecenoate (n-C16:1) in the cytosol. Lysophospholipase L1 (2-acylglycerophosphoglycerol, n-C16:1), encoded by g.2212.peg.699.
- 1-Acyl-sn-glycero-3-phosphoglycerol (n-C18:0) + H2O -> Glycerophosphoglycerol + H+ + octadecanoate (n-C18:0) in the cytosol. Lysophospholipase L1 (2-acylglycerophosphoglycerol, n-C18:0), encoded by g.2212.peg.699.
- 1-Acyl-sn-glycero-3-phosphoglycerol (n-C18:1) + H2O -> Glycerophosphoglycerol + H+ + octadecenoate (n-C18:1) in the cytosol. Lysophospholipase L1 (2-acylglycerophosphoglycerol, n-C18:1), encoded by g.2212.peg.699.
- 2-dodecanoyl-sn-glycerol 3-phosphate + H2O -> laurate + Glycerol 3-phosphate + 2 H+ in the cytosol. Lysophospholipase L2 (2-acylglycerophosphotidate, n-C12:0) (EC 3.1.1.5), encoded by g.2212.peg.699.
- 2-tetradecanoyl-sn-glycerol 3-phosphate + H2O -> Glycerol 3-phosphate + 2 H+ + tetradecanoate (n-C14:0) in the cytosol. Lysophospholipase L2 (2-acylglycerophosphotidate, n-C14:0) (EC 3.1.1.5), encoded by g.2212.peg.699.
- 2-tetradec-7-enoyl-sn-glycerol 3-phosphate + H2O -> Glycerol 3-phosphate + 2 H+ + tetradecenoate (n-C14:1) in the cytosol. Lysophospholipase L2 (2-acylglycerophosphotidate, n-C14:1) (EC 3.1.1.5), encoded by g.2212.peg.699.
- 2-hexadecanoyl-sn-glycerol 3-phosphate + H2O -> Glycerol 3-phosphate + 2 H+ + Hexadecanoate (n-C16:0) in the cytosol. Lysophospholipase L2 (2-acylglycerophosphotidate, n-C16:0) (EC 3.1.1.5), encoded by g.2212.peg.699.
- 2-hexadec-9-enoyl-sn-glycerol 3-phosphate + H2O -> Glycerol 3-phosphate + 2 H+ + Hexadecenoate (n-C16:1) in the cytosol. Lysophospholipase L2 (2-acylglycerophosphotidate, n-C16:1), encoded by g.2212.peg.699.
- 2-octadecanoyl-sn-glycerol 3-phosphate + H2O -> Glycerol 3-phosphate + 2 H+ + octadecanoate (n-C18:0) in the cytosol. Lysophospholipase L2 (2-acylglycerophosphotidate, n-C18:0) (EC 3.1.1.5), encoded by g.2212.peg.699.
- 2-octadec-11-enoyl-sn-glycerol 3-phosphate + H2O -> Glycerol 3-phosphate + 2 H+ + octadecenoate (n-C18:1) in the cytosol. Lysophospholipase L2 (2-acylglycerophosphotidate, n-C18:1), encoded by g.2212.peg.699.
- 2-Acyl-sn-glycero-3-phosphoethanolamine (n-C12:0) + H2O -> laurate + sn-Glycero-3-phosphoethanolamine + H+ in the cytosol. Lysophospholipase L2 (2-acylglycerophosphoethanolamine, n-C12:0), encoded by g.2212.peg.699.
- 2-Acyl-sn-glycero-3-phosphoethanolamine (n-C14:0) + H2O -> sn-Glycero-3-phosphoethanolamine + H+ + tetradecanoate (n-C14:0) in the cytosol. Lysophospholipase L2 (2-acylglycerophosphoethanolamine, n-C14:0), encoded by g.2212.peg.699.
- 2-Acyl-sn-glycero-3-phosphoethanolamine (n-C14:1) + H2O -> sn-Glycero-3-phosphoethanolamine + H+ + tetradecenoate (n-C14:1) in the cytosol. Lysophospholipase L2 (2-acylglycerophosphoethanolamine, n-C14:1), encoded by g.2212.peg.699.
- 2-Acyl-sn-glycero-3-phosphoethanolamine (n-C16:0) + H2O -> sn-Glycero-3-phosphoethanolamine + H+ + Hexadecanoate (n-C16:0) in the cytosol. Lysophospholipase L2 (2-acylglycerophosphoethanolamine, n-C16:0) (EC 3.1.1.5), encoded by g.2212.peg.699.
- 2-Acyl-sn-glycero-3-phosphoethanolamine (n-C16:1) + H2O -> sn-Glycero-3-phosphoethanolamine + H+ + Hexadecenoate (n-C16:1) in the cytosol. Lysophospholipase L2 (2-acylglycerophosphoethanolamine, n-C16:1), encoded by g.2212.peg.699.
- 2-Acyl-sn-glycero-3-phosphoethanolamine (n-C18:0) + H2O -> sn-Glycero-3-phosphoethanolamine + H+ + octadecanoate (n-C18:0) in the cytosol. Lysophospholipase L2 (2-acylglycerophosphoethanolamine, n-C18:0) (EC 3.1.1.5), encoded by g.2212.peg.699.
- 2-Acyl-sn-glycero-3-phosphoethanolamine (n-C18:1) + H2O -> sn-Glycero-3-phosphoethanolamine + H+ + octadecenoate (n-C18:1) in the cytosol. Lysophospholipase L2 (2-acylglycerophosphoethanolamine, n-C18:1), encoded by g.2212.peg.699.
- 2-Acyl-sn-glycero-3-phosphoglycerol (n-C12:0) + H2O -> laurate + Glycerophosphoglycerol + H+ in the cytosol. Lysophospholipase L2 (2-acylglycerophosphoglycerol, n-C12:0), encoded by g.2212.peg.699.
- 2-Acyl-sn-glycero-3-phosphoglycerol (n-C14:0) + H2O -> Glycerophosphoglycerol + H+ + tetradecanoate (n-C14:0) in the cytosol. Lysophospholipase L2 (2-acylglycerophosphoglycerol, n-C14:0), encoded by g.2212.peg.699.
- 2-Acyl-sn-glycero-3-phosphoglycerol (n-C14:1) + H2O -> Glycerophosphoglycerol + H+ + tetradecenoate (n-C14:1) in the cytosol. Lysophospholipase L2 (2-acylglycerophosphoglycerol, n-C14:1), encoded by g.2212.peg.699.
- 2-Acyl-sn-glycero-3-phosphoglycerol (n-C16:0) + H2O -> Glycerophosphoglycerol + H+ + Hexadecanoate (n-C16:0) in the cytosol. Lysophospholipase L2 (2-acylglycerophosphoglycerol, n-C16:0), encoded by g.2212.peg.699.
- 2-Acyl-sn-glycero-3-phosphoglycerol (n-C16:1) + H2O -> Glycerophosphoglycerol + H+ + Hexadecenoate (n-C16:1) in the cytosol. Lysophospholipase L2 (2-acylglycerophosphoglycerol, n-C16:1), encoded by g.2212.peg.699.
- 2-Acyl-sn-glycero-3-phosphoglycerol (n-C18:0) + H2O -> Glycerophosphoglycerol + H+ + octadecanoate (n-C18:0) in the cytosol. Lysophospholipase L2 (2-acylglycerophosphoglycerol, n-C18:0), encoded by g.2212.peg.699.
- 2-Acyl-sn-glycero-3-phosphoglycerol (n-C18:1) + H2O -> Glycerophosphoglycerol + H+ + octadecenoate (n-C18:1) in the cytosol. Lysophospholipase L2 (2-acylglycerophosphoglycerol, n-C18:1), encoded by g.2212.peg.699.
- CTP + O-phosphonatoethanaminium(1-) + H+ -> CDP-ethanolamine(1-) + Diphosphate in the cytosol. Phosphoethanolamine Cytidyltransferase (EC 2.7.7.14), encoded by g.2212.peg.419.

Genes: g.2212.peg.1911, g.2212.peg.300, g.2212.peg.1884, g.2212.peg.770, g.2212.peg.1715, g.2212.peg.193, g.2212.peg.1587, g.2212.peg.229, g.2212.peg.1762, g.2212.peg.1600, g.2212.peg.1521, g.2212.peg.699, g.2212.peg.419, g.2212.peg.511, g.2212.peg.572